# 2-Oxocarboxylic acid metabolism - Limnohabitans sp. TEGF004
KEGG pathway limt01210
Organism: Limnohabitans sp. TEGF004 (Prokaryotes > Bacteria > Betaproteobacteria > Limnohabitans)
Derived from the reference map by orthology, which does not show that the pathway is active here.
Only part of this genome's gene assignments is listed here.
Class: Pathway map

2-Oxocarboxylic acids, also called 2-oxo acids and alpha-keto acids, are the most elementary set of metabolites that includes pyruvate (2-oxopropanoate), 2-oxobutanoate, oxaloacetate (2-oxosuccinate) and 2-oxoglutarate. This diagram illustrates the architecture of chain extension and modification reaction modules for 2-oxocarboxylic acids. The chain extension module RM001 is a tricarboxylic pathway where acetyl-CoA derived carbon is used to extend the chain length by one. The chain modification modules RM002 (including RM032) and RM033, together with a reductive amination step (RC00006 or RC00036), generate basic and branched-chain amino acids, respectively. The modification module RM030 is used in the biosynthesis of glucosinolates, a class of plant secondary metabolites, for conversion to oxime followed by addition of thio-glucose moiety. Furthermore, the chain extension from 2-oxoadipate to 2-oxosuberate is followed by coenzyme B biosynthesis in methonogenic archaea.

Valine/isoleucine biosynthesis, pyruvate => valine / 2-oxobutanoate => isoleucine (module M00019, complete in this genome):
Step 1: Pyruvate => (S)-2-Acetolactate. (S)-2-Acetolactate + CO2 <=> 2 Pyruvate (R00226, EC 2.2.1.6). Catalysed by acetolactate synthase I/II/III large subunit: ilvI (LTEGF4_13480); acetolactate synthase I/III small subunit: ilvH (LTEGF4_13470).
Step 2: (S)-2-Acetolactate <=> 3-Hydroxy-3-methyl-2-oxobutanoic acid (R05071, EC 1.1.1.86). Catalysed by ketol-acid reductoisomerase: ilvC (LTEGF4_13460).
Step 3: 3-Hydroxy-3-methyl-2-oxobutanoic acid => (R)-2,3-Dihydroxy-3-methylbutanoate. (R)-2,3-Dihydroxy-3-methylbutanoate + NADP+ <=> 3-Hydroxy-3-methyl-2-oxobutanoic acid + NADPH + H+ (R04440, EC 1.1.1.86). Catalysed by ketol-acid reductoisomerase: ilvC.
- Alternative to steps 2-3: (S)-2-Acetolactate => (R)-2,3-Dihydroxy-3-methylbutanoate. (R)-2,3-Dihydroxy-3-methylbutanoate + NADP+ <=> (S)-2-Acetolactate + NADPH + H+ (R04439, EC 1.1.1.86). Catalysed by ketol-acid reductoisomerase: ilvC.
Step 4: (R)-2,3-Dihydroxy-3-methylbutanoate => 3-Methyl-2-oxobutanoic acid. (R)-2,3-Dihydroxy-3-methylbutanoate <=> 3-Methyl-2-oxobutanoic acid + H2O (R04441, EC 4.2.1.9). Catalysed by dihydroxy-acid dehydratase: ilvD (LTEGF4_15110).
Step 5: 3-Methyl-2-oxobutanoic acid <=> L-Valine. L-Valine + 2-Oxoglutarate <=> 3-Methyl-2-oxobutanoic acid + L-Glutamate (R01214, EC 2.6.1.42). Catalysed by branched-chain amino acid aminotransferase: ilvE (LTEGF4_00660).
Step 6: New starting compound: 2-Oxobutanoate => (S)-2-Aceto-2-hydroxybutanoate. Pyruvate + 2-Oxobutanoate <=> (S)-2-Aceto-2-hydroxybutanoate + CO2 (R08648, EC 2.2.1.6). Catalysed by acetolactate synthase I/II/III large subunit: ilvI; acetolactate synthase I/III small subunit: ilvH.
Step 7: (S)-2-Aceto-2-hydroxybutanoate <=> (R)-3-Hydroxy-3-methyl-2-oxopentanoate (R05069, EC 1.1.1.86). Catalysed by ketol-acid reductoisomerase: ilvC.
Step 8: (R)-3-Hydroxy-3-methyl-2-oxopentanoate => (R)-2,3-Dihydroxy-3-methylpentanoate. (R)-2,3-Dihydroxy-3-methylpentanoate + NADP+ <=> (R)-3-Hydroxy-3-methyl-2-oxopentanoate + NADPH + H+ (R05068, EC 1.1.1.86). Catalysed by ketol-acid reductoisomerase: ilvC.
Step 9: (R)-2,3-Dihydroxy-3-methylpentanoate => (S)-3-Methyl-2-oxopentanoic acid. (R)-2,3-Dihydroxy-3-methylpentanoate <=> (S)-3-Methyl-2-oxopentanoic acid + H2O (R05070, EC 4.2.1.9). Catalysed by dihydroxy-acid dehydratase: ilvD.
Step 10: (S)-3-Methyl-2-oxopentanoic acid <=> L-Isoleucine. L-Isoleucine + 2-Oxoglutarate <=> (S)-3-Methyl-2-oxopentanoic acid + L-Glutamate (R02199, EC 2.6.1.42). Catalysed by branched-chain amino acid aminotransferase: ilvE.

Citrate cycle, first carbon oxidation, oxaloacetate => 2-oxoglutarate (module M00010, complete in this genome):
Step 1: Oxaloacetate + Acetyl-CoA => Citrate. Citrate + CoA <=> Acetyl-CoA + H2O + Oxaloacetate (R00351, EC 2.3.3.1). Catalysed by citrate synthase: gltA (LTEGF4_18550).
Step 2: Citrate => Isocitrate. Citrate <=> cis-Aconitate + H2O (R01325, EC 4.2.1.3). Catalysed by aconitate hydratase 2 / 2-methylisocitrate dehydratase: acnB (LTEGF4_18450). Then: Isocitrate <=> cis-Aconitate + H2O (R01900, EC 4.2.1.3). Catalysed by aconitate hydratase 2 / 2-methylisocitrate dehydratase: acnB. Alternatively: Citrate <=> Isocitrate (R01324, EC 4.2.1.3). Catalysed by aconitate hydratase 2 / 2-methylisocitrate dehydratase: acnB.
Step 3: Isocitrate => 2-Oxoglutarate. Isocitrate + NADP+ <=> Oxalosuccinate + NADPH + H+ (R01899, EC 1.1.1.42). Catalysed by isocitrate dehydrogenase: icd2 (LTEGF4_14710). Then: Oxalosuccinate <=> 2-Oxoglutarate + CO2 (R00268, EC 1.1.1.42). Catalysed by isocitrate dehydrogenase: icd2. Alternatively: Isocitrate + NADP+ <=> 2-Oxoglutarate + CO2 + NADPH + H+ (R00267, EC 1.1.1.42). Catalysed by isocitrate dehydrogenase: icd2.

Ornithine biosynthesis, glutamate => ornithine (module M00028, complete in this genome):
Step 1: L-Glutamate => N-Acetyl-L-glutamate. Acetyl-CoA + L-Glutamate <=> CoA + N-Acetyl-L-glutamate (R00259, EC 2.3.1.1). Catalysed by amino-acid N-acetyltransferase: argA (LTEGF4_14130).
Step 2: N-Acetyl-L-glutamate => N-Acetyl-L-glutamate 5-phosphate. ATP + N-Acetyl-L-glutamate <=> ADP + N-Acetyl-L-glutamate 5-phosphate (R02649, EC 2.7.2.8). Catalysed by acetylglutamate kinase: argB (LTEGF4_02770).
Step 3: N-Acetyl-L-glutamate 5-phosphate => N-Acetyl-L-glutamate 5-semialdehyde. N-Acetyl-L-glutamate 5-semialdehyde + Orthophosphate + NADP+ <=> N-Acetyl-L-glutamate 5-phosphate + NADPH + H+ (R03443, EC 1.2.1.38). Catalysed by N-acetyl-gamma-glutamyl-phosphate reductase: argC2 (LTEGF4_24970).
Step 4: N-Acetyl-L-glutamate 5-semialdehyde => N-Acetylornithine. N-Acetylornithine + 2-Oxoglutarate <=> N-Acetyl-L-glutamate 5-semialdehyde + L-Glutamate (R02283, EC 2.6.1.11). Catalysed by acetylornithine/N-succinyldiaminopimelate aminotransferase: argD1 (LTEGF4_18390).
Step 5: N-Acetylornithine => L-Ornithine. Reaction R00669 or R02282.

Leucine biosynthesis, 2-oxoisovalerate => 2-oxoisocaproate (module M00432, complete in this genome):
Step 1: 3-Methyl-2-oxobutanoic acid + Acetyl-CoA => alpha-Isopropylmalate. alpha-Isopropylmalate + CoA <=> Acetyl-CoA + 3-Methyl-2-oxobutanoic acid + H2O (R01213, EC 2.3.3.13). Catalysed by 2-isopropylmalate synthase: leuA (LTEGF4_13440).
Step 2: alpha-Isopropylmalate => (2R,3S)-3-Isopropylmalate. alpha-Isopropylmalate <=> 2-Isopropylmaleate + H2O (R03968, EC 4.2.1.33). Catalysed by 3-isopropylmalate/(R)-2-methylmalate dehydratase large subunit: leuC (LTEGF4_05120); 3-isopropylmalate/(R)-2-methylmalate dehydratase small subunit: leuD (LTEGF4_05100). Then: (2R,3S)-3-Isopropylmalate <=> 2-Isopropylmaleate + H2O (R04001, EC 4.2.1.33). Catalysed by 3-isopropylmalate/(R)-2-methylmalate dehydratase large subunit: leuC; 3-isopropylmalate/(R)-2-methylmalate dehydratase small subunit: leuD.
Step 3: (2R,3S)-3-Isopropylmalate => 4-Methyl-2-oxopentanoate. (2R,3S)-3-Isopropylmalate + NAD+ <=> (2S)-2-Isopropyl-3-oxosuccinate + NADH + H+ (R04426, EC 1.1.1.85). Catalysed by 3-isopropylmalate dehydrogenase: leuB (LTEGF4_05090). Then: 4-Methyl-2-oxopentanoate + CO2 <=> (2S)-2-Isopropyl-3-oxosuccinate (R01652). Non-enzymatic.

Isoleucine biosynthesis, pyruvate => 2-oxobutanoate (module M00535, partly present):
Step 1: Pyruvate => (R)-2-Methylmalate. Reaction R07399.
Step 2: (R)-2-Methylmalate => 2-Methylmaleate. (R)-2-Methylmalate <=> 2-Methylmaleate + H2O (R03896, EC 4.2.1.35). Catalysed by 3-isopropylmalate/(R)-2-methylmalate dehydratase large subunit: leuC; 3-isopropylmalate/(R)-2-methylmalate dehydratase small subunit: leuD.
Step 3: 2-Methylmaleate => D-erythro-3-Methylmalate. 2-Methylmaleate + H2O <=> D-erythro-3-Methylmalate (R03898, EC 4.2.1.35). Catalysed by 3-isopropylmalate/(R)-2-methylmalate dehydratase large subunit: leuC; 3-isopropylmalate/(R)-2-methylmalate dehydratase small subunit: leuD.
Step 4: D-erythro-3-Methylmalate => 2-Oxobutanoate. 2-Oxobutanoate + CO2 + NADH + H+ <=> D-erythro-3-Methylmalate + NAD+ (R00994, EC 1.1.1.85). Catalysed by 3-isopropylmalate dehydrogenase: leuB.

Further reactions:
- 4-Phospho-L-aspartate => L-Aspartate 4-semialdehyde. L-Aspartate 4-semialdehyde + Orthophosphate + NADP+ <=> 4-Phospho-L-aspartate + NADPH + H+ (R02291, EC 1.2.1.11). Catalysed by aspartate-semialdehyde dehydrogenase: asd (LTEGF4_05080).
- 2-Oxoglutarate <=> L-Glutamate. L-Alanine + 2-Oxoglutarate <=> Pyruvate + L-Glutamate (R00258, EC 2.6.1.2). Catalysed by alanine-synthesizing transaminase: LTEGF4_08770.
- 2-Oxoglutarate => Succinyl-CoA. 2-Oxoglutarate + CoA + NAD+ <=> Succinyl-CoA + CO2 + NADH + H+ (R08549, EC 1.2.1.105). Catalysed by 2-oxoglutarate dehydrogenase E1 component: sucA (LTEGF4_11170); dihydrolipoyl dehydrogenase: lpdA (LTEGF4_10840), odhL (LTEGF4_11190); 2-oxoglutarate dehydrogenase E2 component (dihydrolipoamide succinyltransferase): sucB (LTEGF4_11180).
- 2-Oxoadipate => Glutaryl-CoA. 2-Oxoadipate + CoA + NAD+ <=> Glutaryl-CoA + CO2 + NADH + H+ (R01933, EC 1.2.1.-). Catalysed by dihydrolipoyl dehydrogenase: lpdA, odhL; 2-oxoglutarate dehydrogenase E2 component (dihydrolipoamide succinyltransferase): sucB.
- 2-Oxoadipate <=> L-2-Aminoadipate. L-2-Aminoadipate + 2-Oxoglutarate <=> 2-Oxoadipate + L-Glutamate (R01939, EC 2.6.1.39). Catalysed by 2-aminoadipate transaminase: LTEGF4_07860.
- Pyruvate => Acetyl-CoA. Pyruvate + CoA + NAD+ <=> Acetyl-CoA + CO2 + NADH + H+ (R00209, EC 1.2.1.104). Catalysed by pyruvate dehydrogenase E1 component: aceE_1 (LTEGF4_10820), aceE_2 (LTEGF4_16370); dihydrolipoyl dehydrogenase: lpdA, odhL.
- 3-Methyl-2-oxobutanoic acid => 2-Methylpropanoyl-CoA. 3-Methyl-2-oxobutanoic acid + CoA + NAD+ <=> 2-Methylpropanoyl-CoA + CO2 + NADH + H+ (R01210, EC 1.2.1.25). Catalysed by dihydrolipoyl dehydrogenase: lpdA, odhL.
- 2-Oxobutanoate <=> (S)-2-Aminobutanoate. (S)-2-Aminobutanoate + 2-Oxoglutarate <=> 2-Oxobutanoate + L-Glutamate (R10991, EC 2.6.1.42). Catalysed by branched-chain amino acid aminotransferase: ilvE.
- (S)-3-Methyl-2-oxopentanoic acid => (S)-2-Methylbutanoyl-CoA. (S)-3-Methyl-2-oxopentanoic acid + CoA + NAD+ <=> (S)-2-Methylbutanoyl-CoA + CO2 + NADH + H+ (R03171, EC 1.2.1.25). Catalysed by dihydrolipoyl dehydrogenase: lpdA, odhL.
- alpha-Isopropylmalate => (2R,3S)-3-Isopropylmalate. (2R,3S)-3-Isopropylmalate <=> alpha-Isopropylmalate (R10170, EC 4.2.1.33). Catalysed by 3-isopropylmalate/(R)-2-methylmalate dehydratase large subunit: leuC; 3-isopropylmalate/(R)-2-methylmalate dehydratase small subunit: leuD.
- (2R,3S)-3-Isopropylmalate => 4-Methyl-2-oxopentanoate. (2R,3S)-3-Isopropylmalate + NAD+ <=> 4-Methyl-2-oxopentanoate + CO2 + NADH + H+ (R10052, EC 1.1.1.85). Catalysed by 3-isopropylmalate dehydrogenase: leuB.
- 4-Methyl-2-oxopentanoate <=> L-Leucine. L-Leucine + 2-Oxoglutarate <=> 4-Methyl-2-oxopentanoate + L-Glutamate (R01090, EC 2.6.1.42). Catalysed by branched-chain amino acid aminotransferase: ilvE.
- 4-Methyl-2-oxopentanoate => 3-Methylbutanoyl-CoA. 4-Methyl-2-oxopentanoate + CoA + NAD+ <=> 3-Methylbutanoyl-CoA + CO2 + NADH + H+ (R01651, EC 1.2.1.25). Catalysed by dihydrolipoyl dehydrogenase: lpdA, odhL.
- L-Alanine <=> Pyruvate. L-Alanine + Glyoxylate <=> Pyruvate + Glycine (R00369, EC 2.6.1.-). Catalysed by 2-aminoadipate transaminase: LTEGF4_07860.
- 2-(2'-Methylthio)ethylmalic acid <=> 3-(2'-Methylthio)ethylmalic acid (R08620, EC 4.2.1.170). Catalysed by 3-isopropylmalate/(R)-2-methylmalate dehydratase large subunit: leuC.
- Links 2-Oxo-5-methylthiopentanoic acid and Homomethionine. 2-Oxo-5-methylthiopentanoic acid + L-Amino acid <=> Homomethionine + 2-Oxo acid (R08622, EC 2.6.1.-). Catalysed by branched-chain amino acid aminotransferase: ilvE.
- 2-(3'-Methylthio)propylmalic acid <=> 3-(3'-Methylthio)propylmalic acid (R08624, EC 4.2.1.170). Catalysed by 3-isopropylmalate/(R)-2-methylmalate dehydratase large subunit: leuC.
- Links 2-Oxo-6-methylthiohexanoic acid and Dihomomethionine. 2-Oxo-6-methylthiohexanoic acid + L-Amino acid <=> Dihomomethionine + 2-Oxo acid (R08626, EC 2.6.1.-). Catalysed by branched-chain amino acid aminotransferase: ilvE.
- 2-(4'-Methylthio)butylmalic acid <=> 3-(4'-Methylthio)butylmalic acid (R08628, EC 4.2.1.170). Catalysed by 3-isopropylmalate/(R)-2-methylmalate dehydratase large subunit: leuC.
- 2-(5'-Methylthio)pentylmalic acid <=> 3-(5'-Methylthio)pentylmalic acid (R08634, EC 4.2.1.170). Catalysed by 3-isopropylmalate/(R)-2-methylmalate dehydratase large subunit: leuC.
- 2-(6'-Methylthio)hexylmalic acid <=> 3-(6'-Methylthio)hexylmalic acid (R08641, EC 4.2.1.170). Catalysed by 3-isopropylmalate/(R)-2-methylmalate dehydratase large subunit: leuC.
- 2-(7'-Methylthio)heptylmalic acid <=> 3-(7'-Methylthio)heptylmalic acid (R08645, EC 4.2.1.170). Catalysed by 3-isopropylmalate/(R)-2-methylmalate dehydratase large subunit: leuC.

Modules complete in this genome:
- Valine/isoleucine biosynthesis, pyruvate => valine / 2-oxobutanoate => isoleucine (M00019)
- Ornithine biosynthesis, glutamate => ornithine (M00028)
- Citrate cycle, first carbon oxidation, oxaloacetate => 2-oxoglutarate (M00010)
- Citrate cycle, second carbon oxidation, 2-oxoglutarate => oxaloacetate (M00011)
- Leucine biosynthesis, 2-oxoisovalerate => 2-oxoisocaproate (M00432)
